AGORA2 Bacillus cereus BAG2O 2: Pyrimidine synthesis
Organism: Bacillus cereus BAG2O 2
21 reactions and 21 genes.

1. Carbamoyl-Phosphate Synthase (Glutamine-Hydrolysing), EC 6.3.5.5
   2 ATP + L-glutamine + H2O + Bicarbonate => 2 ADP + Carbamoyl phosphate + L-glutamate + 2 H+ + phosphate  (cytosol)
   Genes: 1053177.3.3745_1.peg or 1053177.3.3746_4.peg

2. aspartate carbamoyltransferase, EC 2.1.3.2
   L-aspartate + Carbamoyl phosphate => N-Carbamoyl-L-aspartate + H+ + phosphate  (cytosol)
   Genes: 1053177.3.3748_5.peg

3. Dihydroorotase, EC 3.5.2.3
   (S)-dihydroorotate + H2O <=> N-Carbamoyl-L-aspartate + H+  (cytosol)
   Genes: 1053177.3.3747_6.peg

4. CTP Synthase (Glutamine), EC 6.3.4.2
   ATP + L-glutamine + H2O + UTP => ADP + CTP + L-glutamate + 2 H+ + phosphate  (cytosol)
   Genes: 1053177.3.5193_19.peg

5. Orotidine-5-phosphate pyrophosphate phosphoribosyltransferase, EC 2.4.2.10
   Orotate + 5-Phospho-alpha-D-ribose 1-diphosphate => Orotidine 5-phosphate + Diphosphate  (cytosol)
   Genes: 1053177.3.3741_13.peg

6. Orotidine-5-Phosphate Decarboxylase, EC 4.1.1.23
   H+ + Orotidine 5-phosphate => CO2 + UMP  (cytosol)
   Genes: 1053177.3.3742_14.peg

7. Uridine Kinase (ATP:Uridine), EC 2.7.1.213, 2.7.1.48
   ATP + Uridine => ADP + H+ + UMP  (cytosol)
   Genes: ICQ_RS20755 or (WP_000107735.1 or WP_000537080.1 or ICQ_RS14245 or ICQ_RS13985)

8. cytidine kinase (dCTP:Cytidine), EC 2.7.1.48
   Cytidine + dCTP => CMP + dCDP + H+  (cytosol)
   Genes: ICQ_RS20755

9. cytidine kinase (dUTP:Cytidine), EC 2.7.1.48
   Cytidine + dUTP => CMP + dUDP + H+  (cytosol)
   Genes: ICQ_RS20755

10. cytidine kinase (dATP:Cytidine), EC 2.7.1.48
   Cytidine + dATP => CMP + dADP + H+  (cytosol)
   Genes: ICQ_RS20755

11. cytidine kinase (dGTP:Cytidine), EC 2.7.1.48
   Cytidine + dGTP => CMP + dGDP + H+  (cytosol)
   Genes: ICQ_RS20755

12. cytidine kinase (dTTP:Cytidine), EC 2.7.1.48
   Cytidine + dTTP => CMP + dTDP + H+  (cytosol)
   Genes: ICQ_RS20755

13. uridine kinase (GTP:Uridine), EC 2.7.1.48
   GTP + Uridine => GDP + H+ + UMP  (cytosol)
   Genes: ICQ_RS20755 or (ICQ_RS13985 or ICQ_RS14245 or WP_000537080.1 or WP_000107735.1)

14. uridine kinase (ITP:Uridine), EC 2.7.1.48
   ITP(3-) + Uridine => H+ + IDP(3-) + UMP  (cytosol)
   Genes: ICQ_RS20755 or (ICQ_RS13985 or ICQ_RS14245 or WP_000537080.1 or WP_000107735.1)

15. uridine kinase (UTP:Uridine), EC 2.7.1.48
   Uridine + UTP => H+ + UDP + UMP  (cytosol)
   Genes: ICQ_RS20755

16. uridine kinase (dCTP:Uridine), EC 2.7.1.48
   dCTP + Uridine => dCDP + H+ + UMP  (cytosol)
   Genes: ICQ_RS20755

17. uridine kinase (dUTP:Uridine), EC 2.7.1.48
   dUTP + Uridine => dUDP + H+ + UMP  (cytosol)
   Genes: ICQ_RS20755

18. uridine kinase (dATP:Uridine), EC 2.7.1.48
   dATP + Uridine => dADP + H+ + UMP  (cytosol)
   Genes: ICQ_RS20755

19. uridine kinase (dGTP:Uridine), EC 2.7.1.48
   dGTP + Uridine => dGDP + H+ + UMP  (cytosol)
   Genes: ICQ_RS20755

20. uridine kinase (dTTP:Uridine), EC 2.7.1.48
   dTTP + Uridine => dTDP + H+ + UMP  (cytosol)
   Genes: ICQ_RS20755

21. yUMP synthetase, EC 4.2.1.70
   alpha-D-Ribose 5-phosphate + uracil <=> H2O + Pseudouridine 5-phosphate  (cytosol)
   Genes: (ICQ_RS17830 and (ICQ_RS21530 or ICQ_RS01765 or ICQ_RS00330 or WP_016513800.1)) or unknown genes and ICQ_RS18300 and (WP_000440550.1 or ICQ_RS06550) and ICQ_RS22315 and unknown gene)

Genes: 1053177.3.3748_5.peg, 1053177.3.3745_1.peg, 1053177.3.3746_4.peg, 1053177.3.5193_19.peg, 1053177.3.3747_6.peg, 1053177.3.3742_14.peg, 1053177.3.3741_13.peg, ICQ_RS20755, WP_000107735.1, WP_000537080.1, ICQ_RS14245, ICQ_RS13985, ICQ_RS17830, ICQ_RS21530, ICQ_RS01765, ICQ_RS00330, WP_016513800.1, ICQ_RS18300, WP_000440550.1, ICQ_RS06550, ICQ_RS22315